A KEGG organism pathway
Organism: Gluconacetobacter diazotrophicus PA1 5 (JGI) (Prokaryotes > Bacteria > Alphaproteobacteria > Gluconacetobacter)
Genes are placed on KEGG's reference pathway by orthology. The organism may not use every step.

Reactions
* Acetyl phosphate <=> Acetate. ATP + Acetate <=> ADP + Acetyl phosphate (R00315, EC 2.7.2.1). Catalysed by acetate kinase: Gdia_1823.
* Taurine => 5-L-Glutamyl-taurine. (5-L-Glutamyl)-peptide + Taurine <=> Peptide + 5-L-Glutamyl-taurine (R01687, EC 2.3.2.2). Catalysed by gamma-glutamyltranspeptidase / glutathione hydrolase: Gdia_0514, Gdia_2907.

Name of this pathway: Taurine and hypotaurine metabolism - Gluconacetobacter diazotrophicus PA1 5 (JGI)
KEGG pathway gdj00430
Class: Metabolism > Metabolism of other amino acids
